Organism: Pseudomonas aeruginosa
Category: Metabolite Pathway / Metabolic
Propagated by homology from SMP0001223

Description:
Phospholipids are membrane components in P. aeruginosa. All phospholipids contain sn-glycerol-3-phosphate esterified with fatty acids at the sn-1 and sn-2 positions. The reaction starts from a glycerone phosphate (dihydroxyacetone phosphate) produced in glycolysis. The glycerone phosphate is transformed into an sn-glycerol 3-phosphate (glycerol 3 phosphate) by NADPH-driven glycerol-3-phosphate dehydrogenase. sn-Glycerol 3-phosphate is transformed to a 1-acyl-sn-glycerol 3-phosphate (lysophosphatidic acid). This can be achieved by an sn-glycerol-3-phosphate acyltransferase that interacts either with a long-chain acyl-CoA or with an acyl-[acp]. The 1-acyl-sn-glycerol 3-phosphate is transformed into a 1,2-diacyl-sn-glycerol 3-phosphate (phosphatidic acid) through a 1-acylglycerol-3-phosphate O-acyltransferase. This compound is then converted into a CPD-diacylglycerol through a CTP phosphatidate cytididyltransferase. CPD-diacylglycerol can be transformed either into an L-1-phosphatidylserine or an L-1-phosphatidylglycerol-phosphate through a phosphatidylserine synthase or a phosphatidylglycerophosphate synthase, respectively. The L-1-phosphatidylserine transforms into L-1-phosphatidylethanolamine through a phosphatidylserine decarboxylase. On the other hand, L-1-phosphatidylglycerol-phosphate gets transformed into an L-1-phosphatidyl-glycerol through a phosphatidylglycerophosphatase. These 2 products combine to produce a cardiolipin and an ethanolamine. The L-1 phosphatidyl-glycerol can also interact with cardiolipin synthase resulting in a glycerol and a cardiolipin.

Proteins:
Cardiolipin synthase A (clsA, B7V5T6); acyl-[acp]; Phosphatidylserine decarboxylase proenzyme (psd, A6VD70); Glycerol-3-phosphate acyltransferase (plsB, B7V2U0)

Metabolites:
CDP-DG(14:0/18:1(9Z)); CDP-DG(16:0/14:0); CL(16:0/14:0/14:0/18:1(9Z)); Carbon dioxide; Coenzyme A; Cytidine monophosphate; Cytidine triphosphate; Dihydroxyacetone phosphate; Ethanolamine; Glycerol; Glycerol 3-phosphate; Hydrogen Ion; L-Serine; LPA(16:0/0:0); NADP; NADPH; PA(16:0/14:0); PE(16:0/14:0); PG(14:0/18:1(9Z)); PG(16:0/14:0); PGP(14:0/18:1(9Z)); PS(16:0/14:0); Palmityl-CoA; Phosphate; Pyrophosphate; Tetradecanoyl-CoA; Water; a holo-[acyl-carrier protein]

Reactions and transport:
1. Dihydroxyacetone phosphate + Hydrogen Ion + NADPH => NADP + Glycerol 3-phosphate; catalysed by glycerol-3-phosphate dehydrogenase (aerobic); EC 1.1.1.94
2. CDP-DG(14:0/18:1(9Z)) + Glycerol 3-phosphate => Cytidine monophosphate + Hydrogen Ion + PGP(14:0/18:1(9Z)); EC 2.7.8.5
3. Water + PGP(14:0/18:1(9Z)) => PG(14:0/18:1(9Z)) + Phosphate; catalysed by phosphatidylglycerophosphatase
4. PG(14:0/18:1(9Z)) + PG(16:0/14:0) => Glycerol + CL(16:0/14:0/14:0/18:1(9Z)); catalysed by cardiolipin synthase (clsA); EC 2.7.8.-
5. acyl-[acp] + Glycerol 3-phosphate => a holo-[acyl-carrier protein] + LPA(16:0/0:0); catalysed by Glycerol-3-phosphate acyltransferase (plsB); EC 2.3.1.15
6. LPA(16:0/0:0) + acyl-[acp] => a holo-[acyl-carrier protein] + PA(16:0/14:0); EC 2.3.1.51
7. Cytidine triphosphate + Hydrogen Ion + PA(16:0/14:0) => CDP-DG(16:0/14:0) + Pyrophosphate
8. L-Serine + CDP-DG(16:0/14:0) => Cytidine monophosphate + Hydrogen Ion + PS(16:0/14:0)
9. PS(16:0/14:0) + Hydrogen Ion => Carbon dioxide + PE(16:0/14:0); catalysed by Phosphatidylserine decarboxylase proenzyme (psd)
10. PG(14:0/18:1(9Z)) + PE(16:0/14:0) => Ethanolamine + CL(16:0/14:0/14:0/18:1(9Z))
11. LPA(16:0/0:0) + Tetradecanoyl-CoA => Coenzyme A + PA(16:0/14:0)
12. Palmityl-CoA + Glycerol 3-phosphate => Coenzyme A + LPA(16:0/0:0); catalysed by Glycerol-3-phosphate acyltransferase (plsB)

Linked pathways:
Glycolysis and Pyruvate Dehydrogenase (SMP0000807) via Dihydroxyacetone phosphate

References:
PMID 17038190, PMID 28767643, PMID 8654980, PMID 10984043, PMID 19047519

Pathway: Phospholipid Biosynthesis CL(16:0/14:0/14:0/18:1(9Z)) (SMP0121534, PW122842)